Folate biosynthesis in an organism or community that the file does not name
Subsystem of SRR9206036.asm1 (Gibbons-Lab/2021_microbiome_course_data), a genome-scale metabolic model of an organism or community that the file does not name. It holds 6 reactions and 3 genes.
The model file names no subsystems; reactions are grouped by the subsystem or pathway that their identifiers have in BiGG, VMH, KEGG or MetaCyc, so a group may be only a fragment of its pathway.

1. Dihydrofolate:NAD+ oxidoreductase, EC 1.5.1.3
   Folate + H+ + NADH => 7,8-Dihydrofolate + NAD+  (cytosol)
   Genes: k141_21_133 or k141_21_134

2. Dihydroneopterin aldolase
   Dihydroneopterin => 2 Amino 4 hydroxy 6 hydroxymethyl 7 8 dihydropteridine + Glycolaldehyde  (cytosol)

3. Dihydropteroate synthase
   2 Amino 4 hydroxy 6 hydroxymethyl 7 8 dihydropteridine + 4-Aminobenzoate => Dihydropteroate + H2O  (cytosol)
   Genes: k141_46_204

4. PABB, EC 2.6.1.85
   Chorismate + Ammonium => 4-amino-4-deoxychorismate + H2O  (cytosol)

5. 5,6,7,8-Tetrahydrofolate:NAD+ oxidoreductase, EC 1.5.1.3
   Folate + 2 H+ + 2 NADH => 2 NAD+ + 5,6,7,8-Tetrahydrofolate  (cytosol)
   Genes: k141_21_133 or k141_21_134

6. 5,6,7,8-Tetrahydrofolate:NADP+ oxidoreductase, EC 1.5.1.3
   Folate + 2 H+ + 2 NADPH => 2 NADP+ + 5,6,7,8-Tetrahydrofolate  (cytosol)
   Genes: k141_21_133 or k141_21_134

Genes: k141_21_133, k141_21_134, k141_46_204